Path2Models BMID000000140779: Sphingolipid metabolism
Organism: Shewanella halifaxensis (strain HAW-EB4)
4 reactions and 3 genes.
The model assigns no subsystems; reactions are grouped by the KEGG pathway of their KEGG reaction, so a group may be only a fragment of its pathway. Arrows are two-way because the pipeline did not curate directions.

1. Digalactosylceramide galactohydrolase, EC 3.2.1.22
   H2O + lactosyl-N-acylsphingosine <=> D-galactosyl-N-acylsphingosine + D-galactopyranose  (intracellular)
   Genes: Shal_2427
   KEGG R04019, R06094

2. Sulfatide sulfohydrolase, EC 3.1.6.1, 3.1.6.8
   2 H(+) + D-galactosyl-N-acylsphingosine + sulfate <=> galactosylceramide sulfate + H2O  (intracellular)
   Genes: Shal_1886
   KEGG R04856, R06280

3. R06099, EC 3.2.1.23
   H2O + lactosyl-N-acylsphingosine <=> beta-D-glucosyl-(1<->1)-ceramide + D-galactopyranose  (intracellular)
   Genes: Shal_0667
   KEGG R03355, R06099

4. UDP-galactose:beta-D-glucosyl-(1<->1)-ceramide beta-1,4-galactosyltransferase, EC 2.4.1.274, 2.4.1.275
   H(+) + UDP + lactosyl-N-acylsphingosine <=> beta-D-glucosyl-(1<->1)-ceramide + UDP-alpha-D-galactose  (intracellular)
   Genes: Shal_0667
   KEGG R03354, R06276